AGORA2 Escherichia coli TW11681: Reactions with no subsystem
Organism: Escherichia coli TW11681
36 reactions and 11 genes.

reaction | equation | compartment | EC | gene rule | PMID
ATPS4pp: ATP synthase (four protons for one ATP), periplasmatic | ADP [cytosol] + 4 H+ [periplasm] + phosphate [cytosol] => ATP [cytosol] + H2O [cytosol] + 3 H+ [cytosol] | several | - | - | -
CYTBDpp: cytochrome oxidase bd (ubiquinol-8: 2 protons), periplasmatic | 2 H+ [cytosol] + 0.5 O2 [cytosol] + Ubiquinol-8 [cytosol] => H2O [cytosol] + 2 H+ [periplasm] + Ubiquinone-8 [cytosol] | several | - | - | -
FDH2pp: formate dehydrogenase (quinone-8: 2 protons), periplasmatic | Formate [cytosol] + 3 H+ [cytosol] + Ubiquinone-8 [cytosol] => CO2 [cytosol] + 2 H+ [periplasm] + Ubiquinol-8 [cytosol] | several | - | - | -
FDMO: FMNH2-dependent monooxygenase | Reduced FMN + Isethionic acid + O2 => FMN + glycolaldehyde + H2O + H+ + Sulfite | cytosol | 1.14.14.5 | ESG_RS0107930 | -
FDMO2: FMNH2-dependent monooxygenase (methanesulfonate) | Reduced FMN + methanesulfonate + O2 => formaldehyde + FMN + H2O + H+ + Sulfite | cytosol | 1.14.14.34, 1.14.14.5, 1.14.14. | ESG_RS0107930 | -
FDMO3: FMNH2-dependent monooxygenase (ethanesulfonate) | ethanesulfonate + Reduced FMN + O2 => Acetaldehyde + FMN + H2O + H+ + Sulfite | cytosol | - | ESG_RS0107930 | -
FDMO4: FMNH2-dependent monooxygenase (butanesulfonate) | butanesulfonate + Reduced FMN + O2 => Butanal + FMN + H2O + H+ + Sulfite | cytosol | 1.14.14.5 | ESG_RS0107930 | -
FDMO5: FMN-dependent monooxygenase (hexanesulfonate) | Reduced FMN + hexanesulfonate + O2 => FMN + H2O + H+ + hexanal + Sulfite | cytosol | - | ESG_RS0107930 | -
FDMO6: FMNH2-dependent monooxygenase (sulfoacetate) | Reduced FMN + O2 + sulfoacetate => FMN + glyoxylate + H2O + H+ + Sulfite | cytosol | - | ESG_RS0107930 | -
FRDO: frdo | Reduced ferredoxin + NADP+ => Oxidized ferredoxin + H+ + NADPH | cytosol | 1.18.1.2 | ESG_RS0116005 | -
HYD4: hydrogen:ferredoxin oxidoreductase | Reduced ferredoxin => Oxidized ferredoxin + Hydrogen | cytosol | 1.12.7.2 | - | -
HYD1pp: hydrogenase (ubiquinone-8: 2 protons), periplasmatic | Hydrogen [cytosol] + 2 H+ [cytosol] + Ubiquinone-8 [cytosol] => 2 H+ [periplasm] + Ubiquinol-8 [cytosol] | several | - | - | -
HYD2pp: Hydrogenase (menaquinone8: 2 protons), periplasmatic | Hydrogen [cytosol] + 2 H+ [cytosol] + Menaquinone 8 [cytosol] => 2 H+ [periplasm] + Menaquinol 8 [cytosol] | several | - | - | -
CYOmqpp: Cytochrome oxidase, proton pump (Menaquinol), periplasmatic | 4 H+ [cytosol] + Menaquinol 8 [cytosol] + 0.5 O2 [cytosol] => H2O [cytosol] + 4 H+ [periplasm] + Menaquinone 8 [cytosol] | several | - | - | -
NADH10: NADH dehydrogenase (menaquinone-8 & 0 protons) | H+ + Menaquinone 8 + NADH => Menaquinol 8 + NAD+ | cytosol | 1.6.5.3 | ESG_RS0113145 | -
CYTBD2pp: cytochrome oxidase bd (menaquinol-8: 2 protons), periplasmatic | 2 H+ [cytosol] + Menaquinol 8 [cytosol] + 0.5 O2 [cytosol] => H2O [cytosol] + 2 H+ [periplasm] + Menaquinone 8 [cytosol] | several | - | - | -
bio1 | 0.0079397 10-Formyltetrahydrofolate + 0.0079397 2-Demethylmenaquinone 8 + 0.0079397 5-Methyltetrahydrofolate + 0.0079397 acyl carrier protein + 0.0018061 Peptidoglycan polymer (n subunits) + 0.0079397 Adenosylcobalamin + 0.26756 L-alanine + 0.0079397 S-Adenosyl-L-methionine + 0.1934 L-arginine + 0.14833 L-asparagine + 0.14833 L-aspartate + 41.2914 ATP + 0.0079397 calcium(2+) + 0.0079397 Chloride + 0.0085871 cardiolipin (tetraoctadecanoyl, n-C18:0) + 0.0085871 cardiolipin (14-methyl-hexadecanoyl, anteiso-C17) + 0.0085871 cardiolipin (15-methyl-hexadecanoyl, iso-C17) + 0.0079397 CoA + 0.0079397 Co2+ + 0.025039 core oligosaccharide lipid A + 0.026124 CTP + 0.0079397 Cu2+ + 0.056954 L-cysteine + 0.013248 dATP + 0.013625 dCTP + 0.013625 dGTP + DNA replication + 0.013248 dTTP + 0.0079397 FAD + 0.0079397 Fe2+ + 0.0079397 Fe3+ + 0.261 L-glutamine + 0.261 L-glutamate + 0.40933 Glycine + 0.0079397 Reduced glutathione + 0.042403 GTP + 41.257 H+ + 0.081948 L-histidine + 0.27043 L-isoleucine + 0.0079397 potassium + 0.02504 KDO(2)-lipid IV(A) with laurate + 0.34746 L-leucine + 0.3237 L-lysine + 0.1135 L-methionine + 0.0079397 magnesium + 0.0079397 Mn2+ + 0.0079397 Menaquinone 8 + 0.0079397 NAD+ + 0.0079397 NADP+ + 0.0085871 phosphatidylethanolamine (dioctadecanoyl, n-C18:0) + 0.0085871 Phosphatidylethanolamine (14-methyl-hexadecanoyl, anteiso-C17) + 0.0085871 Phosphatidylethanolamine (15-methyl-hexadecanoyl, iso-C17) + 0.0085871 Phosphatidylglycerol (dioctadecanoyl, n-C18:0) + 0.0085871 Phosphatidylglycerol (14-methyl-hexadecanoyl, anteiso-C17) + 0.0085871 Phosphatidylglycerol (15-methyl-hexadecanoyl, iso-C17) + 0.17619 L-phenylalanine + 0.0079397 Protoheme + 0.16103 L-proline + Protein biosynthesis + 0.0079397 Putrescine + 0.0079397 Pyridoxal 5-phosphate + 0.0079397 Ubiquinone-8 + 0.0079397 Riboflavin + RNA transcription + 0.21675 L-serine + 0.0079397 Siroheme + 0.0079397 sulfate + 0.0079397 Spermidine + 0.0079397 5,6,7,8-Tetrahydrofolate + 0.0079397 Thiamine diphosphate + 0.18684 L-threonine + 0.054496 L-tryptophan + 0.11104 L-tyrosine + 0.0018061 Undecaprenyl diphosphate + 0.028225 UTP + 0.30772 L-valine + 0.0079397 Zinc => 0.0072242 Peptidoglycan polymer (n-1 subunits) + 41.257 ADP + 0.0079397 apoprotein + Produced biomass + 0.0079397 Cobinamide + 0.0079397 5,6-Dimethylbenzimidazole + 45.354 H2O + 41.2491 phosphate + 0.18489 Diphosphate | cytosol | - | - | -
DMSOR1: Dimethyl sulfoxide reductase (Menaquinol 8) | Dimethyl sulfoxide + Menaquinol 8 => Dimethyl sulfide + H2O + Menaquinone 8 | cytosol | 1.8.5.3 | ESG_RS0107725 and ESG_RS0107730 and ESG_RS0107720 | -
DMSORmqpp: Dimethyl sulfoxide reductase (Menaquinol), periplasmatic | Dimethyl sulfoxide [periplasm] + Menaquinol 8 [cytosol] => Dimethyl sulfide [periplasm] + H2O [periplasm] + Menaquinone 8 [cytosol] | several | - | - | -
NO2rPmqpp: Ammonia-forming cytochrome c nitrite reductase, periplasmic (Menaquinol), periplasmatic | 2 H+ [periplasm] + 3 Menaquinol 8 [cytosol] + Nitrite [periplasm] => 2 H2O [periplasm] + 3 Menaquinone 8 [cytosol] + Ammonium [periplasm] | several | - | - | -
NO3R2pp: Nitrate reductase (Menaquinol-8), periplasmatic | 2 H+ [cytosol] + Menaquinol 8 [cytosol] + Nitrate [cytosol] => H2O [cytosol] + 2 H+ [periplasm] + Menaquinone 8 [cytosol] + Nitrite [cytosol] | several | - | - | -
NTRIR5: Cytochrome c nitrite reductase | 6 Ferricytochrome c + 2 H2O + Ammonium <=> 6 Ferrocytochrome C + 8 H+ + Nitrite | cytosol | 1.7.2.2 | ESG_RS0109480 | -
NO3rPmqpp: Respiratory nitrate reductase, periplasmic (Menaquinol), periplasmatic | Menaquinol 8 [cytosol] + Nitrate [periplasm] => H2O [periplasm] + Menaquinone 8 [cytosol] + Nitrite [periplasm] | several | - | - | -
NO2rPuqpp: Ammonia-forming cytochrome c nitrite reductase, periplasmic (Ubiquinol), periplasmatic | 2 H+ [periplasm] + Nitrite [periplasm] + 3 Ubiquinol-8 [cytosol] => 2 H2O [periplasm] + Ammonium [periplasm] + 3 Ubiquinone-8 [cytosol] | several | - | - | -
TMAOR1: Trimethylamine N-oxide reductase (menaquinol 8) | H+ + Menaquinol 8 + Trimethylamine N-oxide => H2O + Menaquinone 8 + trimethylamine | cytosol | 1.6.6.9 | ESG_RS0107730 and ESG_RS0107720 and ESG_RS0107725 | -
TMAOR1epp: Trimethylamine N-oxide reductase menaquinol 8 (extracellular) irreversible, periplasmatic | H+ [periplasm] + Menaquinol 8 [cytosol] + Trimethylamine N-oxide [periplasm] => H2O [periplasm] + Menaquinone 8 [cytosol] + trimethylamine [periplasm] | several | - | - | -
TMAOR2epp: Trimethylamine N-oxide reductase demethylmenaquinol 8 (extracellular), periplasmatic | 2-Demethylmenaquinol 8 [cytosol] + H+ [periplasm] + Trimethylamine N-oxide [periplasm] <=> 2-Demethylmenaquinone 8 [cytosol] + H2O [periplasm] + trimethylamine [periplasm] | several | - | - | -
HYD3: Hydrogenase (Demethylmenaquinone-8: 2 protons) | 2-Demethylmenaquinone 8 + Hydrogen => 2-Demethylmenaquinol 8 | cytosol | 1.12.99.6 | (ESG_RS0108115 or ESG_RS0115840) and (ESG_RS0108110 or ESG_RS0115855) | -
DMSOR2: Dimethyl sulfoxide reductase (Demethylmenaquinol 8) | 2-Demethylmenaquinol 8 + Dimethyl sulfoxide => 2-Demethylmenaquinone 8 + Dimethyl sulfide + H2O | cytosol | 1.8.5.3 | ESG_RS0107725 and ESG_RS0107720 and ESG_RS0107730 | -
NADH9: NADH dehydrogenase (demethylmenaquinone-8 & 0 protons) | 2-Demethylmenaquinone 8 + H+ + NADH => 2-Demethylmenaquinol 8 + NAD+ | cytosol | 1.6.5.3 | ESG_RS0113145 | -
DMSORdmqpp: Dimethyl sulfoxide reductase (2-demethylmenaquinone), periplasmatic | 2-Demethylmenaquinol 8 [cytosol] + Dimethyl sulfoxide [periplasm] => 2-Demethylmenaquinone 8 [cytosol] + Dimethyl sulfide [periplasm] + H2O [periplasm] | several | - | - | -
TMAOR2: Trimethylamine N-oxide reductase (demethylmenaquinol 8) | 2-Demethylmenaquinol 8 + H+ + Trimethylamine N-oxide => 2-Demethylmenaquinone 8 + H2O + trimethylamine | cytosol | 1.6.6.9 | ESG_RS0107720 and ESG_RS0107730 and ESG_RS0107725 | -
NADH5: NADH dehydrogenase (ubiquinone-8 ) | H+ + NADH + Ubiquinone-8 => NAD+ + Ubiquinol-8 | cytosol | 1.6.5.3 | ESG_RS0113145 | -
NADH6pp: NADH dehydrogenase (ubiquinone-8 & 3.5 protons), periplasmatic | 4.5 H+ [cytosol] + NADH [cytosol] + Ubiquinone-8 [cytosol] => 3.5 H+ [periplasm] + NAD+ [cytosol] + Ubiquinol-8 [cytosol] | several | - | - | -
NO3R1pp: Nitrate reductase (Ubiquinol-8), periplasmatic | 2 H+ [cytosol] + Nitrate [cytosol] + Ubiquinol-8 [cytosol] => H2O [cytosol] + 2 H+ [periplasm] + Nitrite [cytosol] + Ubiquinone-8 [cytosol] | several | - | - | -
NO3rPuqpp: Respiratory nitrate reductase, periplasmic (Ubiquinol), periplasmatic | Nitrate [periplasm] + Ubiquinol-8 [cytosol] => H2O [periplasm] + Nitrite [periplasm] + Ubiquinone-8 [cytosol] | several | - | - | -

Genes: ESG_RS0107725, ESG_RS0107730, ESG_RS0107720, ESG_RS0107930, ESG_RS0116005, ESG_RS0108115, ESG_RS0115840, ESG_RS0108110, ESG_RS0115855, ESG_RS0113145, ESG_RS0109480